Reactions with no subsystem in Saccharomyces cerevisiae S288C (part 106 of 120)
Subsystem of modelSCE_galactosidase (edkerk/pcSecYeastSpecies), a genome-scale metabolic model of Saccharomyces cerevisiae S288C. It holds 21264 reactions and 874 genes.

reaction | equation | compartment | EC | gene rule | PMID
YLR166C Misfolding | YLR166C_misfolding → YLR166C_subunit | cytoplasm | - | - | -
r_YLR166C_subunit_degradation | 1132 H2O + 1132 ATP + YLR166C_subunit → 1132 H+ + 1132 phosphate + 62 L-glutamate + 16 L-methionine + 29 L-alanine + 37 L-glutamine + 1132 ADP + 51 L-aspartate + 21 L-glycine + 26 L-arginine + 73 L-asparagine + 79 L-serine + 4 L-cysteine + 17 L-histidine + 79 L-isoleucine + 16 L-proline + 51 L-threonine + 5 L-tryptophan + 25 L-tyrosine + 108 L-leucine + 75 L-lysine + 47 L-phenylalanine + 51 L-valine | cytoplasm | - | - | -
YLR170C folding into c | YLR170C_peptide → YLR170C_folding | cytoplasm | - | - | -
YLR170C Misfolding | YLR170C_folding → YLR170C_misfolding | cytoplasm | - | - | -
YLR170C Misfolding | YLR170C_misfolding → YLR170C_subunit | cytoplasm | - | - | -
r_YLR170C_subunit_degradation | 202 H2O + 202 ATP + YLR170C_subunit → 202 H+ + 202 phosphate + 11 L-glutamate + 10 L-methionine + 6 L-alanine + 2 L-glutamine + 202 ADP + 10 L-aspartate + 5 L-glycine + 7 L-arginine + 8 L-asparagine + 9 L-serine + 3 L-cysteine + 4 L-histidine + 13 L-isoleucine + 3 L-proline + 10 L-threonine + L-tryptophan + 8 L-tyrosine + 16 L-leucine + 13 L-lysine + 5 L-phenylalanine + 13 L-valine | cytoplasm | - | - | -
YLR207W signal peptide recognition | YLR207W_peptide → YLR207W_translocate_1 | cytoplasm | - | - | -
YLR207W signal peptide recognition | YLR207W_translocate_1 → YLR207W_translocate_2 | cytoplasm | - | - | -
Biding of YLR207W-SRPC-SRC to the translocator SEC61C SRCPC and SRC dissociation | 2 H2O + 2 GTP + YLR207W_translocate_2 → H+ + 2 phosphate + 2 GDP + YLR207W_translocate_3 | cytoplasm | - | - | -
Biding of YLR207W-SRPC-SRC to the translocator SEC61C alternative SRCPC and SRC dissociation | 2 H2O + 2 GTP + YLR207W_translocate_2 → H+ + 2 phosphate + 2 GDP + YLR207W_translocate_3 | cytoplasm | - | - | -
YLR207W_ERNG_NG_OSTC_complex ER N-glycosylation | 5 Glucose(3)Mannose(9)GlucoseNAc(2)-PP-dolichol + YLR207W → 5 dolichyl phosphate + YLR207W_G3M9 | endoplasmic reticulum | - | - | -
YLR207W_ERNG_FLI_NG_Cwh41p_complex ER Glycan trimming I | 5 H2O + YLR207W_G3M9 → 5 D-glucose + YLR207W_G2M9 | endoplasmic reticulum | - | - | -
YLR207W_ERNG_FLII_NG_Rot2p_complex ER Glycan trimming II | 5 H2O + YLR207W_G2M9 → 5 D-glucose + YLR207W_G1M9 | endoplasmic reticulum | - | - | -
YLR207W_ERNG_FLIII_NG_Rot2p_complex ER Glycan trimming III | 5 H2O + YLR207W_G1M9 → 5 D-glucose + YLR207W_M9 | endoplasmic reticulum | - | - | -
YLR207W_ERNG_FLIV_NG_Mns1p_complex ER demanosylation I | 5 H2O + YLR207W_M9 → 5 D-mannose + YLR207W_M8 | endoplasmic reticulum | - | - | -
YLR207W_M8_COPII_TransM_ERGL1B_sec_Sec12p_Sar1p_Sec23p_Sec24p_Bet1p_Bos1p_complex Pre budding complex forming for soluble proteins | H2O + GTP + YLR207W_M8 → H+ + phosphate + GDP + YLR207W_M8_COP_coated | endoplasmic reticulum | - | - | -
YLR207W M9 ERAD misfold sec Kar2p complex | 21 H2O + 21 ATP + YLR207W_M9 → 21 H+ + 21 phosphate + 21 ADP + YLR207W_M9_misf | endoplasmic reticulum | - | - | -
YLR207W M9 ERAD2B | YLR207W_M9_misf → YLR207W_M9_misf_G1 | endoplasmic reticulum | - | - | -
YLR207W_M9_ER demanosylation_s_ERAD3A_sec_Mns1p_complex | 5 H2O + YLR207W_M9_misf_G1 → 5 D-mannose + YLR207W_M9_misf_G2 | endoplasmic reticulum | - | - | -
YLR207W_M9_ERNG_FL_NG_Htm1p_Pdi1P complex ER demanosylation | 5 H2O + YLR207W_M9_misf_G2 → 5 D-mannose + YLR207W_M9_misf_G3 | endoplasmic reticulum | - | - | -
YLR207W M9 GPImisfoldII | YLR207W_M9_misf_G3 → YLR207W_M9_misf_G4 | endoplasmic reticulum | - | - | -
YLR207W M9 sec Cue1p Ubc6p Ubc7p Hrd1p Hrd3p Der1p complex | YLR207W_M9_misf_G4 → YLR207W_M9_misf_G5 | endoplasmic reticulum | - | - | -
YLR207W M9 ERADM2 sec Cue1p Ubc6p Ubc7p Doa10p complex | YLR207W_M9_misf_G4 → YLR207W_M9_misf_G5 | endoplasmic reticulum | - | - | -
YLR207W M9 cycle accumulation | YLR207W_M9_misf → YLR207W_M9_misf2 | endoplasmic reticulum | - | - | -
YLR207W M9 cycle accumulation sec acc kar2p complex | 210 H2O + 210 ATP + YLR207W_M9_misf2 → 210 H+ + 210 phosphate + 210 ADP + YLR207W_M9_misfolding_acc | endoplasmic reticulum | - | - | -
YLR208W folding into c | YLR208W_peptide → YLR208W_folding | cytoplasm | - | - | -
YLR208W Misfolding | YLR208W_folding → YLR208W_misfolding | cytoplasm | - | - | -
YLR208W Misfolding | YLR208W_misfolding → YLR208W_subunit | cytoplasm | - | - | -
r_YLR208W_subunit_degradation | 386 H2O + 386 ATP + YLR208W_subunit → 386 H+ + 386 phosphate + 23 L-glutamate + 2 L-methionine + 23 L-alanine + 7 L-glutamine + 386 ADP + 17 L-aspartate + 22 L-glycine + 8 L-arginine + 13 L-asparagine + 26 L-serine + 3 L-cysteine + 12 L-histidine + 16 L-isoleucine + 10 L-proline + 18 L-threonine + 15 L-tryptophan + 7 L-tyrosine + 24 L-leucine + 20 L-lysine + 5 L-phenylalanine + 27 L-valine | cytoplasm | - | - | -
YLR292C folding into c | YLR292C_peptide → YLR292C_folding | cytoplasm | - | - | -
YLR292C Misfolding | YLR292C_folding → YLR292C_misfolding | cytoplasm | - | - | -
YLR292C Misfolding | YLR292C_misfolding → YLR292C_subunit | cytoplasm | - | - | -
r_YLR292C_subunit_degradation | 250 H2O + 250 ATP + YLR292C_subunit → 250 H+ + 250 phosphate + 17 L-glutamate + 7 L-methionine + 20 L-alanine + 9 L-glutamine + 250 ADP + 8 L-aspartate + 8 L-glycine + 9 L-arginine + 12 L-asparagine + 8 L-serine + 3 L-cysteine + 2 L-histidine + 11 L-isoleucine + 7 L-proline + 11 L-threonine + 2 L-tryptophan + 2 L-tyrosine + 32 L-leucine + 13 L-lysine + 6 L-phenylalanine + 7 L-valine | cytoplasm | - | - | -
YLR378C_Post_translation_PSTA_sec_RAC_complex | YLR378C_peptide → YLR378C_translocate_1 | cytoplasm | - | - | -
YLR378C_Post_translation_PSTA_sec_Ssa1_Ydj1_Snl1_complex | H2O + ATP + YLR378C_translocate_1 → H+ + phosphate + ADP + YLR378C_translocate_2 | cytoplasm | - | - | -
YLR378C_Post_translation_PSTA_sec_SEC61SEC63C_complex | YLR378C_translocate_2 → YLR378C_translocate_3 | cytoplasm | - | - | -
YLR459W signal peptide recognition | YLR459W_peptide → YLR459W_translocate_1 | cytoplasm | - | - | -
YLR459W signal peptide recognition | YLR459W_translocate_1 → YLR459W_translocate_2 | cytoplasm | - | - | -
Biding of YLR459W-SRPC-SRC to the translocator SEC61C SRCPC and SRC dissociation | 2 H2O + 2 GTP + YLR459W_translocate_2 → H+ + 2 phosphate + 2 GDP + YLR459W_translocate_3 | cytoplasm | - | - | -
Biding of YLR459W-SRPC-SRC to the translocator SEC61C alternative SRCPC and SRC dissociation | 2 H2O + 2 GTP + YLR459W_translocate_2 → H+ + 2 phosphate + 2 GDP + YLR459W_translocate_3 | cytoplasm | - | - | -
YML012W signal peptide recognition | YML012W_peptide → YML012W_translocate_1 | cytoplasm | - | - | -
YML012W signal peptide recognition | YML012W_translocate_1 → YML012W_translocate_2 | cytoplasm | - | - | -
Biding of YML012W-SRPC-SRC to the translocator SEC61C SRCPC and SRC dissociation | 2 H2O + 2 GTP + YML012W_translocate_2 → H+ + 2 phosphate + 2 GDP + YML012W_translocate_3 | cytoplasm | - | - | -
Biding of YML012W-SRPC-SRC to the translocator SEC61C alternative SRCPC and SRC dissociation | 2 H2O + 2 GTP + YML012W_translocate_2 → H+ + 2 phosphate + 2 GDP + YML012W_translocate_3 | cytoplasm | - | - | -
YML013W_Post_translation_PSTA_sec_RAC_complex | YML013W_peptide → YML013W_translocate_1 | cytoplasm | - | - | -
YML013W_Post_translation_PSTA_sec_Ssa1_Ydj1_Snl1_complex | H2O + ATP + YML013W_translocate_1 → H+ + phosphate + ADP + YML013W_translocate_2 | cytoplasm | - | - | -
YML013W_Post_translation_PSTA_sec_SEC61SEC63C_complex | YML013W_translocate_2 → YML013W_translocate_3 | cytoplasm | - | - | -
YML019W signal peptide recognition | YML019W_peptide → YML019W_translocate_1 | cytoplasm | - | - | -
YML019W signal peptide recognition | YML019W_translocate_1 → YML019W_translocate_2 | cytoplasm | - | - | -
Biding of YML019W-SRPC-SRC to the translocator SEC61C SRCPC and SRC dissociation | 2 H2O + 2 GTP + YML019W_translocate_2 → H+ + 2 phosphate + 2 GDP + YML019W_translocate_3 | cytoplasm | - | - | -
Biding of YML019W-SRPC-SRC to the translocator SEC61C alternative SRCPC and SRC dissociation | 2 H2O + 2 GTP + YML019W_translocate_2 → H+ + 2 phosphate + 2 GDP + YML019W_translocate_3 | cytoplasm | - | - | -
YML029W_Post_translation_PSTA_sec_RAC_complex | YML029W_peptide → YML029W_translocate_1 | cytoplasm | - | - | -
YML029W_Post_translation_PSTA_sec_Ssa1_Ydj1_Snl1_complex | H2O + ATP + YML029W_translocate_1 → H+ + phosphate + ADP + YML029W_translocate_2 | cytoplasm | - | - | -
YML029W_Post_translation_PSTA_sec_SEC61SEC63C_complex | YML029W_translocate_2 → YML029W_translocate_3 | cytoplasm | - | - | -
YML055W signal peptide recognition | YML055W_peptide → YML055W_translocate_1 | cytoplasm | - | - | -
YML055W signal peptide recognition | YML055W_translocate_1 → YML055W_translocate_2 | cytoplasm | - | - | -
Biding of YML055W-SRPC-SRC to the translocator SEC61C SRCPC and SRC dissociation | 2 H2O + 2 GTP + YML055W_translocate_2 → H+ + 2 phosphate + 2 GDP + YML055W_translocate_3 | cytoplasm | - | - | -
Biding of YML055W-SRPC-SRC to the translocator SEC61C alternative SRCPC and SRC dissociation | 2 H2O + 2 GTP + YML055W_translocate_2 → H+ + 2 phosphate + 2 GDP + YML055W_translocate_3 | cytoplasm | - | - | -
YML077W_Post_translation_PSTA_sec_RAC_complex | YML077W_peptide → YML077W_translocate_1 | cytoplasm | - | - | -
YML077W_Post_translation_PSTA_sec_Ssa1_Ydj1_Snl1_complex | H2O + ATP + YML077W_translocate_1 → H+ + phosphate + ADP + YML077W_translocate_2 | cytoplasm | - | - | -
YML077W_Post_translation_PSTA_sec_SEC61SEC63C_complex | YML077W_translocate_2 → YML077W_translocate_3 | cytoplasm | - | - | -
YML105C folding into c | YML105C_peptide → YML105C_folding | cytoplasm | - | - | -
YML105C Misfolding | YML105C_folding → YML105C_misfolding | cytoplasm | - | - | -
YML105C Misfolding | YML105C_misfolding → YML105C_subunit | cytoplasm | - | - | -
r_YML105C_subunit_degradation | 354 H2O + 354 ATP + YML105C_subunit → 354 H+ + 354 phosphate + 25 L-glutamate + 9 L-methionine + 13 L-alanine + 7 L-glutamine + 354 ADP + 14 L-aspartate + 15 L-glycine + 17 L-arginine + 18 L-asparagine + 14 L-serine + 3 L-cysteine + 5 L-histidine + 17 L-isoleucine + 23 L-proline + 11 L-threonine + 6 L-tyrosine + 19 L-leucine + 29 L-lysine + 14 L-phenylalanine + 15 L-valine | cytoplasm | - | - | -
YML115C signal peptide recognition | YML115C_peptide → YML115C_translocate_1 | cytoplasm | - | - | -
YML115C signal peptide recognition | YML115C_translocate_1 → YML115C_translocate_2 | cytoplasm | - | - | -
Biding of YML115C-SRPC-SRC to the translocator SEC61C SRCPC and SRC dissociation | 2 H2O + 2 GTP + YML115C_translocate_2 → H+ + 2 phosphate + 2 GDP + YML115C_translocate_3 | cytoplasm | - | - | -
Biding of YML115C-SRPC-SRC to the translocator SEC61C alternative SRCPC and SRC dissociation | 2 H2O + 2 GTP + YML115C_translocate_2 → H+ + 2 phosphate + 2 GDP + YML115C_translocate_3 | cytoplasm | - | - | -
YML115C_ERNG_NG_OSTC_complex ER N-glycosylation | 2 Glucose(3)Mannose(9)GlucoseNAc(2)-PP-dolichol + YML115C → 2 dolichyl phosphate + YML115C_G3M9 | endoplasmic reticulum | - | - | -
YML115C_ERNG_FLI_NG_Cwh41p_complex ER Glycan trimming I | 2 H2O + YML115C_G3M9 → 2 D-glucose + YML115C_G2M9 | endoplasmic reticulum | - | - | -
YML115C_ERNG_FLII_NG_Rot2p_complex ER Glycan trimming II | 2 H2O + YML115C_G2M9 → 2 D-glucose + YML115C_G1M9 | endoplasmic reticulum | - | - | -
YML115C_ERNG_FLIII_NG_Rot2p_complex ER Glycan trimming III | 2 H2O + YML115C_G1M9 → 2 D-glucose + YML115C_M9 | endoplasmic reticulum | - | - | -
YML115C_ERNG_FLIV_NG_Mns1p_complex ER demanosylation I | 2 H2O + YML115C_M9 → 2 D-mannose + YML115C_M8 | endoplasmic reticulum | - | - | -
YML115C_M8_COPII_TransM_ERGL1B_sec_Sec12p_Sar1p_Sec23p_Sec24p_Bet1p_Bos1p_complex Pre budding complex forming for soluble proteins | H2O + GTP + YML115C_M8 → H+ + phosphate + GDP + YML115C_M8_COP_coated | endoplasmic reticulum | - | - | -
YML115C M9 ERAD misfold sec Kar2p complex | 13 H2O + 13 ATP + YML115C_M9 → 13 H+ + 13 phosphate + 13 ADP + YML115C_M9_misf | endoplasmic reticulum | - | - | -
YML115C M9 ERAD2B | YML115C_M9_misf → YML115C_M9_misf_G1 | endoplasmic reticulum | - | - | -
YML115C_M9_ER demanosylation_s_ERAD3A_sec_Mns1p_complex | 2 H2O + YML115C_M9_misf_G1 → 2 D-mannose + YML115C_M9_misf_G2 | endoplasmic reticulum | - | - | -
YML115C_M9_ERNG_FL_NG_Htm1p_Pdi1P complex ER demanosylation | 2 H2O + YML115C_M9_misf_G2 → 2 D-mannose + YML115C_M9_misf_G3 | endoplasmic reticulum | - | - | -
YML115C M9 GPImisfoldII | YML115C_M9_misf_G3 → YML115C_M9_misf_G4 | endoplasmic reticulum | - | - | -
YML115C M9 sec Cue1p Ubc6p Ubc7p Hrd1p Hrd3p Der1p complex | YML115C_M9_misf_G4 → YML115C_M9_misf_G5 | endoplasmic reticulum | - | - | -
YML115C M9 ERADM2 sec Cue1p Ubc6p Ubc7p Doa10p complex | YML115C_M9_misf_G4 → YML115C_M9_misf_G5 | endoplasmic reticulum | - | - | -
YML115C M9 cycle accumulation | YML115C_M9_misf → YML115C_M9_misf2 | endoplasmic reticulum | - | - | -
YML115C M9 cycle accumulation sec acc kar2p complex | 130 H2O + 130 ATP + YML115C_M9_misf2 → 130 H+ + 130 phosphate + 130 ADP + YML115C_M9_misfolding_acc | endoplasmic reticulum | - | - | -
YMR022W_Post_translation_PSTA_sec_RAC_complex | YMR022W_peptide → YMR022W_translocate_1 | cytoplasm | - | - | -
YMR022W_Post_translation_PSTA_sec_Ssa1_Ydj1_Snl1_complex | H2O + ATP + YMR022W_translocate_1 → H+ + phosphate + ADP + YMR022W_translocate_2 | cytoplasm | - | - | -
YMR022W_Post_translation_PSTA_sec_SEC61SEC63C_complex | YMR022W_translocate_2 → YMR022W_translocate_3 | cytoplasm | - | - | -
YMR149W signal peptide recognition | YMR149W_peptide → YMR149W_translocate_1 | cytoplasm | - | - | -
YMR149W signal peptide recognition | YMR149W_translocate_1 → YMR149W_translocate_2 | cytoplasm | - | - | -
Biding of YMR149W-SRPC-SRC to the translocator SEC61C SRCPC and SRC dissociation | 2 H2O + 2 GTP + YMR149W_translocate_2 → H+ + 2 phosphate + 2 GDP + YMR149W_translocate_3 | cytoplasm | - | - | -
Biding of YMR149W-SRPC-SRC to the translocator SEC61C alternative SRCPC and SRC dissociation | 2 H2O + 2 GTP + YMR149W_translocate_2 → H+ + 2 phosphate + 2 GDP + YMR149W_translocate_3 | cytoplasm | - | - | -
YMR264W signal peptide recognition | YMR264W_peptide → YMR264W_translocate_1 | cytoplasm | - | - | -
YMR264W signal peptide recognition | YMR264W_translocate_1 → YMR264W_translocate_2 | cytoplasm | - | - | -
Biding of YMR264W-SRPC-SRC to the translocator SEC61C SRCPC and SRC dissociation | 2 H2O + 2 GTP + YMR264W_translocate_2 → H+ + 2 phosphate + 2 GDP + YMR264W_translocate_3 | cytoplasm | - | - | -
Biding of YMR264W-SRPC-SRC to the translocator SEC61C alternative SRCPC and SRC dissociation | 2 H2O + 2 GTP + YMR264W_translocate_2 → H+ + 2 phosphate + 2 GDP + YMR264W_translocate_3 | cytoplasm | - | - | -
YNL064C folding into c | YNL064C_peptide → YNL064C_folding | cytoplasm | - | - | -
YNL064C Misfolding | YNL064C_folding → YNL064C_misfolding | cytoplasm | - | - | -
YNL064C Misfolding | YNL064C_misfolding → YNL064C_subunit | cytoplasm | - | - | -
r_YNL064C_subunit_degradation | 531 H2O + 531 ATP + YNL064C_subunit → 531 H+ + 531 phosphate + 37 L-glutamate + 7 L-methionine + 30 L-alanine + 14 L-glutamine + 531 ADP + 28 L-aspartate + 50 L-glycine + 19 L-arginine + 10 L-asparagine + 16 L-serine + 11 L-cysteine + 7 L-histidine + 28 L-isoleucine + 23 L-proline + 13 L-threonine + L-tryptophan + 11 L-tyrosine + 20 L-leucine + 41 L-lysine + 19 L-phenylalanine + 25 L-valine | cytoplasm | - | - | -
YNL287W_Post_translation_PSTA_sec_RAC_complex | YNL287W_peptide → YNL287W_translocate_1 | cytoplasm | - | - | -
YNL287W_Post_translation_PSTA_sec_Ssa1_Ydj1_Snl1_complex | H2O + ATP + YNL287W_translocate_1 → H+ + phosphate + ADP + YNL287W_translocate_2 | cytoplasm | - | - | -
YNL287W_Post_translation_PSTA_sec_SEC61SEC63C_complex | YNL287W_translocate_2 → YNL287W_translocate_3 | cytoplasm | - | - | -
YNR006W_Post_translation_PSTA_sec_RAC_complex | YNR006W_peptide → YNR006W_translocate_1 | cytoplasm | - | - | -
YNR006W_Post_translation_PSTA_sec_Ssa1_Ydj1_Snl1_complex | H2O + ATP + YNR006W_translocate_1 → H+ + phosphate + ADP + YNR006W_translocate_2 | cytoplasm | - | - | -
YNR006W_Post_translation_PSTA_sec_SEC61SEC63C_complex | YNR006W_translocate_2 → YNR006W_translocate_3 | cytoplasm | - | - | -
YNR026C signal peptide recognition | YNR026C_peptide → YNR026C_translocate_1 | cytoplasm | - | - | -
YNR026C signal peptide recognition | YNR026C_translocate_1 → YNR026C_translocate_2 | cytoplasm | - | - | -
Biding of YNR026C-SRPC-SRC to the translocator SEC61C SRCPC and SRC dissociation | 2 H2O + 2 GTP + YNR026C_translocate_2 → H+ + 2 phosphate + 2 GDP + YNR026C_translocate_3 | cytoplasm | - | - | -
Biding of YNR026C-SRPC-SRC to the translocator SEC61C alternative SRCPC and SRC dissociation | 2 H2O + 2 GTP + YNR026C_translocate_2 → H+ + 2 phosphate + 2 GDP + YNR026C_translocate_3 | cytoplasm | - | - | -
YNR026C_ERNG_NG_OSTC_complex ER N-glycosylation | 2 Glucose(3)Mannose(9)GlucoseNAc(2)-PP-dolichol + YNR026C → 2 dolichyl phosphate + YNR026C_G3M9 | endoplasmic reticulum | - | - | -
YNR026C_ERNG_FLI_NG_Cwh41p_complex ER Glycan trimming I | 2 H2O + YNR026C_G3M9 → 2 D-glucose + YNR026C_G2M9 | endoplasmic reticulum | - | - | -
YNR026C_ERNG_FLII_NG_Rot2p_complex ER Glycan trimming II | 2 H2O + YNR026C_G2M9 → 2 D-glucose + YNR026C_G1M9 | endoplasmic reticulum | - | - | -
YNR026C_ERNG_FLIII_NG_Rot2p_complex ER Glycan trimming III | 2 H2O + YNR026C_G1M9 → 2 D-glucose + YNR026C_M9 | endoplasmic reticulum | - | - | -
YNR026C_ERNG_FLIV_NG_Mns1p_complex ER demanosylation I | 2 H2O + YNR026C_M9 → 2 D-mannose + YNR026C_M8 | endoplasmic reticulum | - | - | -
YNR026C_M8_COPII_TransM_ERGL1B_sec_Sec12p_Sar1p_Sec23p_Sec24p_Bet1p_Bos1p_complex Pre budding complex forming for soluble proteins | H2O + GTP + YNR026C_M8 → H+ + phosphate + GDP + YNR026C_M8_COP_coated | endoplasmic reticulum | - | - | -
YNR026C M9 ERAD misfold sec Kar2p complex | 12 H2O + 12 ATP + YNR026C_M9 → 12 H+ + 12 phosphate + 12 ADP + YNR026C_M9_misf | endoplasmic reticulum | - | - | -
YNR026C M9 ERAD2B | YNR026C_M9_misf → YNR026C_M9_misf_G1 | endoplasmic reticulum | - | - | -
YNR026C_M9_ER demanosylation_s_ERAD3A_sec_Mns1p_complex | 2 H2O + YNR026C_M9_misf_G1 → 2 D-mannose + YNR026C_M9_misf_G2 | endoplasmic reticulum | - | - | -
YNR026C_M9_ERNG_FL_NG_Htm1p_Pdi1P complex ER demanosylation | 2 H2O + YNR026C_M9_misf_G2 → 2 D-mannose + YNR026C_M9_misf_G3 | endoplasmic reticulum | - | - | -
YNR026C M9 GPImisfoldII | YNR026C_M9_misf_G3 → YNR026C_M9_misf_G4 | endoplasmic reticulum | - | - | -
YNR026C M9 sec Cue1p Ubc6p Ubc7p Hrd1p Hrd3p Der1p complex | YNR026C_M9_misf_G4 → YNR026C_M9_misf_G5 | endoplasmic reticulum | - | - | -
YNR026C M9 ERADM2 sec Cue1p Ubc6p Ubc7p Doa10p complex | YNR026C_M9_misf_G4 → YNR026C_M9_misf_G5 | endoplasmic reticulum | - | - | -
YNR026C M9 cycle accumulation | YNR026C_M9_misf → YNR026C_M9_misf2 | endoplasmic reticulum | - | - | -
YNR026C M9 cycle accumulation sec acc kar2p complex | 120 H2O + 120 ATP + YNR026C_M9_misf2 → 120 H+ + 120 phosphate + 120 ADP + YNR026C_M9_misfolding_acc | endoplasmic reticulum | - | - | -
YOL013C signal peptide recognition | YOL013C_peptide → YOL013C_translocate_1 | cytoplasm | - | - | -
YOL013C signal peptide recognition | YOL013C_translocate_1 → YOL013C_translocate_2 | cytoplasm | - | - | -
Biding of YOL013C-SRPC-SRC to the translocator SEC61C SRCPC and SRC dissociation | 2 H2O + 2 GTP + YOL013C_translocate_2 → H+ + 2 phosphate + 2 GDP + YOL013C_translocate_3 | cytoplasm | - | - | -
Biding of YOL013C-SRPC-SRC to the translocator SEC61C alternative SRCPC and SRC dissociation | 2 H2O + 2 GTP + YOL013C_translocate_2 → H+ + 2 phosphate + 2 GDP + YOL013C_translocate_3 | cytoplasm | - | - | -
YOL031C signal peptide recognition | YOL031C_peptide → YOL031C_translocate_1 | cytoplasm | - | - | -
YOL031C signal peptide recognition | YOL031C_translocate_1 → YOL031C_translocate_2 | cytoplasm | - | - | -
Biding of YOL031C-SRPC-SRC to the translocator SEC61C SRCPC and SRC dissociation | 2 H2O + 2 GTP + YOL031C_translocate_2 → H+ + 2 phosphate + 2 GDP + YOL031C_translocate_3 | cytoplasm | - | - | -
Biding of YOL031C-SRPC-SRC to the translocator SEC61C alternative SRCPC and SRC dissociation | 2 H2O + 2 GTP + YOL031C_translocate_2 → H+ + 2 phosphate + 2 GDP + YOL031C_translocate_3 | cytoplasm | - | - | -
YOL031C_ERNG_NG_OSTC_complex ER N-glycosylation | 6 Glucose(3)Mannose(9)GlucoseNAc(2)-PP-dolichol + YOL031C → 6 dolichyl phosphate + YOL031C_G3M9 | endoplasmic reticulum | - | - | -
YOL031C_ERNG_FLI_NG_Cwh41p_complex ER Glycan trimming I | 6 H2O + YOL031C_G3M9 → 6 D-glucose + YOL031C_G2M9 | endoplasmic reticulum | - | - | -
YOL031C_ERNG_FLII_NG_Rot2p_complex ER Glycan trimming II | 6 H2O + YOL031C_G2M9 → 6 D-glucose + YOL031C_G1M9 | endoplasmic reticulum | - | - | -
YOL031C_ERNG_FLIII_NG_Rot2p_complex ER Glycan trimming III | 6 H2O + YOL031C_G1M9 → 6 D-glucose + YOL031C_M9 | endoplasmic reticulum | - | - | -
YOL031C_ERNG_FLIV_NG_Mns1p_complex ER demanosylation I | 6 H2O + YOL031C_M9 → 6 D-mannose + YOL031C_M8 | endoplasmic reticulum | - | - | -
YOL031C_M8_s_COPII_normal_ERGL1A_sec_Sec12p_Sar1p_Sec23p_Sec24p_Erv29p_Bet1p_Bos1p_complex Pre budding complex forming for soluble proteins | H2O + GTP + YOL031C_M8 → H+ + phosphate + GDP + YOL031C_M8_COP_coated | endoplasmic reticulum | - | - | -
YOL031C M9 ERAD misfold sec Kar2p complex | 11 H2O + 11 ATP + YOL031C_M9 → 11 H+ + 11 phosphate + 11 ADP + YOL031C_M9_misf | endoplasmic reticulum | - | - | -
YOL031C M9 ERAD2B | YOL031C_M9_misf → YOL031C_M9_misf_G1 | endoplasmic reticulum | - | - | -
YOL031C_M9_ER demanosylation_s_ERAD3A_sec_Mns1p_complex | 6 H2O + YOL031C_M9_misf_G1 → 6 D-mannose + YOL031C_M9_misf_G2 | endoplasmic reticulum | - | - | -
YOL031C_M9_ERNG_FL_NG_Htm1p_Pdi1P complex ER demanosylation | 6 H2O + YOL031C_M9_misf_G2 → 6 D-mannose + YOL031C_M9_misf_G3 | endoplasmic reticulum | - | - | -
YOL031C M9 GPImisfoldII | YOL031C_M9_misf_G3 → YOL031C_M9_misf_G4 | endoplasmic reticulum | - | - | -
YOL031C_M9_Survaliancecplx formation of misfoled protein_Yos9p_Hrd3p_Hrd1p_Usa1p_Der1p | YOL031C_M9_misf_G4 → YOL031C_M9_misf_G5 | endoplasmic reticulum | - | - | -
YOL031C M9 cycle accumulation | YOL031C_M9_misf → YOL031C_M9_misf2 | endoplasmic reticulum | - | - | -
YOL031C M9 cycle accumulation sec acc kar2p complex | 110 H2O + 110 ATP + YOL031C_M9_misf2 → 110 H+ + 110 phosphate + 110 ADP + YOL031C_M9_misfolding_acc | endoplasmic reticulum | - | - | -
YOL111C folding into c | YOL111C_peptide → YOL111C_folding | cytoplasm | - | - | -
YOL111C Misfolding | YOL111C_folding → YOL111C_misfolding | cytoplasm | - | - | -
YOL111C Misfolding | YOL111C_misfolding → YOL111C_subunit | cytoplasm | - | - | -
r_YOL111C_subunit_degradation | 275 H2O + 275 ATP + YOL111C_subunit → 275 H+ + 275 phosphate + 14 L-glutamate + 4 L-methionine + 15 L-alanine + 12 L-glutamine + 275 ADP + 10 L-aspartate + 5 L-glycine + 3 L-arginine + 10 L-asparagine + 17 L-serine + 7 L-histidine + 11 L-isoleucine + 17 L-proline + 15 L-threonine + 2 L-tryptophan + 3 L-tyrosine + 26 L-leucine + 26 L-lysine + 6 L-phenylalanine + 10 L-valine | cytoplasm | - | - | -
YOR007C folding into c | YOR007C_peptide → YOR007C_folding | cytoplasm | - | - | -
YOR007C Misfolding | YOR007C_folding → YOR007C_misfolding | cytoplasm | - | - | -
YOR007C Misfolding | YOR007C_misfolding → YOR007C_subunit | cytoplasm | - | - | -
r_YOR007C_subunit_degradation | 449 H2O + 449 ATP + YOR007C_subunit → 449 H+ + 449 phosphate + 31 L-glutamate + 16 L-methionine + 45 L-alanine + 16 L-glutamine + 449 ADP + 24 L-aspartate + 28 L-glycine + 9 L-arginine + 24 L-asparagine + 29 L-serine + L-cysteine + 2 L-histidine + 17 L-isoleucine + 13 L-proline + 8 L-threonine + 11 L-tyrosine + 25 L-leucine + 28 L-lysine + 8 L-phenylalanine + 12 L-valine | cytoplasm | - | - | -
YOR036W_Post_translation_PSTA_sec_RAC_complex | YOR036W_peptide → YOR036W_translocate_1 | cytoplasm | - | - | -
YOR036W_Post_translation_PSTA_sec_Ssa1_Ydj1_Snl1_complex | H2O + ATP + YOR036W_translocate_1 → H+ + phosphate + ADP + YOR036W_translocate_2 | cytoplasm | - | - | -
YOR036W_Post_translation_PSTA_sec_SEC61SEC63C_complex | YOR036W_translocate_2 → YOR036W_translocate_3 | cytoplasm | - | - | -
YOR069W_Post_translation_PSTA_sec_RAC_complex | YOR069W_peptide → YOR069W_translocate_1 | cytoplasm | - | - | -
YOR069W_Post_translation_PSTA_sec_Ssa1_Ydj1_Snl1_complex | H2O + ATP + YOR069W_translocate_1 → H+ + phosphate + ADP + YOR069W_translocate_2 | cytoplasm | - | - | -
YOR069W_Post_translation_PSTA_sec_SEC61SEC63C_complex | YOR069W_translocate_2 → YOR069W_translocate_3 | cytoplasm | - | - | -
YOR085W signal peptide recognition | YOR085W_peptide → YOR085W_translocate_1 | cytoplasm | - | - | -
YOR085W signal peptide recognition | YOR085W_translocate_1 → YOR085W_translocate_2 | cytoplasm | - | - | -
Biding of YOR085W-SRPC-SRC to the translocator SEC61C SRCPC and SRC dissociation | 2 H2O + 2 GTP + YOR085W_translocate_2 → H+ + 2 phosphate + 2 GDP + YOR085W_translocate_3 | cytoplasm | - | - | -
Biding of YOR085W-SRPC-SRC to the translocator SEC61C alternative SRCPC and SRC dissociation | 2 H2O + 2 GTP + YOR085W_translocate_2 → H+ + 2 phosphate + 2 GDP + YOR085W_translocate_3 | cytoplasm | - | - | -
YOR103C_Post_translation_PSTA_sec_RAC_complex | YOR103C_peptide → YOR103C_translocate_1 | cytoplasm | - | - | -
YOR103C_Post_translation_PSTA_sec_Ssa1_Ydj1_Snl1_complex | H2O + ATP + YOR103C_translocate_1 → H+ + phosphate + ADP + YOR103C_translocate_2 | cytoplasm | - | - | -
YOR103C_Post_translation_PSTA_sec_SEC61SEC63C_complex | YOR103C_translocate_2 → YOR103C_translocate_3 | cytoplasm | - | - | -
YOR106W_Post_translation_PSTA_sec_RAC_complex | YOR106W_peptide → YOR106W_translocate_1 | cytoplasm | - | - | -
YOR106W_Post_translation_PSTA_sec_Ssa1_Ydj1_Snl1_complex | H2O + ATP + YOR106W_translocate_1 → H+ + phosphate + ADP + YOR106W_translocate_2 | cytoplasm | - | - | -
YOR106W_Post_translation_PSTA_sec_SEC61SEC63C_complex | YOR106W_translocate_2 → YOR106W_translocate_3 | cytoplasm | - | - | -
YOR115C_Post_translation_PSTA_sec_RAC_complex | YOR115C_peptide → YOR115C_translocate_1 | cytoplasm | - | - | -
YOR115C_Post_translation_PSTA_sec_Ssa1_Ydj1_Snl1_complex | H2O + ATP + YOR115C_translocate_1 → H+ + phosphate + ADP + YOR115C_translocate_2 | cytoplasm | - | - | -
YOR115C_Post_translation_PSTA_sec_SEC61SEC63C_complex | YOR115C_translocate_2 → YOR115C_translocate_3 | cytoplasm | - | - | -
YOR164C folding into c | YOR164C_peptide → YOR164C_folding | cytoplasm | - | - | -
YOR164C Misfolding | YOR164C_folding → YOR164C_misfolding | cytoplasm | - | - | -
YOR164C Misfolding | YOR164C_misfolding → YOR164C_subunit | cytoplasm | - | - | -
r_YOR164C_subunit_degradation | 405 H2O + 405 ATP + YOR164C_subunit → 405 H+ + 405 phosphate + 24 L-glutamate + 7 L-methionine + 18 L-alanine + 12 L-glutamine + 405 ADP + 22 L-aspartate + 15 L-glycine + 9 L-arginine + 15 L-asparagine + 23 L-serine + 2 L-cysteine + 7 L-histidine + 20 L-isoleucine + 6 L-proline + 11 L-threonine + 3 L-tryptophan + 19 L-tyrosine + 36 L-leucine + 24 L-lysine + 24 L-phenylalanine + 16 L-valine | cytoplasm | - | - | -
YOR254C signal peptide recognition | YOR254C_peptide → YOR254C_translocate_1 | cytoplasm | - | - | -
YOR254C signal peptide recognition | YOR254C_translocate_1 → YOR254C_translocate_2 | cytoplasm | - | - | -
Biding of YOR254C-SRPC-SRC to the translocator SEC61C SRCPC and SRC dissociation | 2 H2O + 2 GTP + YOR254C_translocate_2 → H+ + 2 phosphate + 2 GDP + YOR254C_translocate_3 | cytoplasm | - | - | -
Biding of YOR254C-SRPC-SRC to the translocator SEC61C alternative SRCPC and SRC dissociation | 2 H2O + 2 GTP + YOR254C_translocate_2 → H+ + 2 phosphate + 2 GDP + YOR254C_translocate_3 | cytoplasm | - | - | -
YPL010W_Post_translation_PSTA_sec_RAC_complex | YPL010W_peptide → YPL010W_translocate_1 | cytoplasm | - | - | -
YPL010W_Post_translation_PSTA_sec_Ssa1_Ydj1_Snl1_complex | H2O + ATP + YPL010W_translocate_1 → H+ + phosphate + ADP + YPL010W_translocate_2 | cytoplasm | - | - | -
YPL010W_Post_translation_PSTA_sec_SEC61SEC63C_complex | YPL010W_translocate_2 → YPL010W_translocate_3 | cytoplasm | - | - | -
YPL050C signal peptide recognition | YPL050C_peptide → YPL050C_translocate_1 | cytoplasm | - | - | -
YPL050C signal peptide recognition | YPL050C_translocate_1 → YPL050C_translocate_2 | cytoplasm | - | - | -
Biding of YPL050C-SRPC-SRC to the translocator SEC61C SRCPC and SRC dissociation | 2 H2O + 2 GTP + YPL050C_translocate_2 → H+ + 2 phosphate + 2 GDP + YPL050C_translocate_3 | cytoplasm | - | - | -
Biding of YPL050C-SRPC-SRC to the translocator SEC61C alternative SRCPC and SRC dissociation | 2 H2O + 2 GTP + YPL050C_translocate_2 → H+ + 2 phosphate + 2 GDP + YPL050C_translocate_3 | cytoplasm | - | - | -
YPL085W_Post_translation_PSTA_sec_RAC_complex | YPL085W_peptide → YPL085W_translocate_1 | cytoplasm | - | - | -
YPL085W_Post_translation_PSTA_sec_Ssa1_Ydj1_Snl1_complex | H2O + ATP + YPL085W_translocate_1 → H+ + phosphate + ADP + YPL085W_translocate_2 | cytoplasm | - | - | -
YPL085W_Post_translation_PSTA_sec_SEC61SEC63C_complex | YPL085W_translocate_2 → YPL085W_translocate_3 | cytoplasm | - | - | -
YPL094C_Post_translation_PSTA_sec_RAC_complex | YPL094C_peptide → YPL094C_translocate_1 | cytoplasm | - | - | -
YPL094C_Post_translation_PSTA_sec_Ssa1_Ydj1_Snl1_complex | H2O + ATP + YPL094C_translocate_1 → H+ + phosphate + ADP + YPL094C_translocate_2 | cytoplasm | - | - | -
YPL094C_Post_translation_PSTA_sec_SEC61SEC63C_complex | YPL094C_translocate_2 → YPL094C_translocate_3 | cytoplasm | - | - | -
YPL096W folding into c | YPL096W_peptide → YPL096W_folding | cytoplasm | - | - | -
YPL096W Misfolding | YPL096W_folding → YPL096W_misfolding | cytoplasm | - | - | -
YPL096W Misfolding | YPL096W_misfolding → YPL096W_subunit | cytoplasm | - | - | -
r_YPL096W_subunit_degradation | 471 H2O + 471 ATP + YPL096W_subunit → 471 H+ + 471 phosphate + 28 L-glutamate + 5 L-methionine + 12 L-alanine + 18 L-glutamine + 471 ADP + 25 L-aspartate + 21 L-glycine + 19 L-arginine + 26 L-asparagine + 24 L-serine + 14 L-cysteine + 7 L-histidine + 21 L-isoleucine + 9 L-proline + 13 L-threonine + 8 L-tryptophan + 17 L-tyrosine + 29 L-leucine + 31 L-lysine + 19 L-phenylalanine + 18 L-valine | cytoplasm | - | - | -
YPL195W folding into c | YPL195W_peptide → YPL195W_folding | cytoplasm | - | - | -
YPL195W Misfolding | YPL195W_folding → YPL195W_misfolding | cytoplasm | - | - | -
YPL195W Misfolding | YPL195W_misfolding → YPL195W_subunit | cytoplasm | - | - | -
r_YPL195W_subunit_degradation | 1211 H2O + 1211 ATP + YPL195W_subunit → 1211 H+ + 1211 phosphate + 87 L-glutamate + 23 L-methionine + 40 L-alanine + 31 L-glutamine + 1211 ADP + 70 L-aspartate + 25 L-glycine + 38 L-arginine + 59 L-asparagine + 82 L-serine + 12 L-cysteine + 7 L-histidine + 71 L-isoleucine + 30 L-proline + 38 L-threonine + 5 L-tryptophan + 23 L-tyrosine + 109 L-leucine + 85 L-lysine + 43 L-phenylalanine + 55 L-valine | cytoplasm | - | - | -
YPL210C signal peptide recognition | YPL210C_peptide → YPL210C_translocate_1 | cytoplasm | - | - | -
YPL210C signal peptide recognition | YPL210C_translocate_1 → YPL210C_translocate_2 | cytoplasm | - | - | -
Biding of YPL210C-SRPC-SRC to the translocator SEC61C SRCPC and SRC dissociation | 2 H2O + 2 GTP + YPL210C_translocate_2 → H+ + 2 phosphate + 2 GDP + YPL210C_translocate_3 | cytoplasm | - | - | -
Biding of YPL210C-SRPC-SRC to the translocator SEC61C alternative SRCPC and SRC dissociation | 2 H2O + 2 GTP + YPL210C_translocate_2 → H+ + 2 phosphate + 2 GDP + YPL210C_translocate_3 | cytoplasm | - | - | -
YPL218W signal peptide recognition | YPL218W_peptide → YPL218W_translocate_1 | cytoplasm | - | - | -
YPL218W signal peptide recognition | YPL218W_translocate_1 → YPL218W_translocate_2 | cytoplasm | - | - | -
Biding of YPL218W-SRPC-SRC to the translocator SEC61C SRCPC and SRC dissociation | 2 H2O + 2 GTP + YPL218W_translocate_2 → H+ + 2 phosphate + 2 GDP + YPL218W_translocate_3 | cytoplasm | - | - | -
Biding of YPL218W-SRPC-SRC to the translocator SEC61C alternative SRCPC and SRC dissociation | 2 H2O + 2 GTP + YPL218W_translocate_2 → H+ + 2 phosphate + 2 GDP + YPL218W_translocate_3 | cytoplasm | - | - | -
YPL259C folding into c | YPL259C_peptide → YPL259C_folding | cytoplasm | - | - | -
YPL259C Misfolding | YPL259C_folding → YPL259C_misfolding | cytoplasm | - | - | -
YPL259C Misfolding | YPL259C_misfolding → YPL259C_subunit | cytoplasm | - | - | -
r_YPL259C_subunit_degradation | 617 H2O + 617 ATP + YPL259C_subunit → 617 H+ + 617 phosphate + 27 L-glutamate + 10 L-methionine + 22 L-alanine + 15 L-glutamine + 617 ADP + 29 L-aspartate + 18 L-glycine + 17 L-arginine + 28 L-asparagine + 42 L-serine + 5 L-cysteine + 9 L-histidine + 43 L-isoleucine + 26 L-proline + 30 L-threonine + 4 L-tryptophan + 19 L-tyrosine + 43 L-leucine + 45 L-lysine + 17 L-phenylalanine + 27 L-valine | cytoplasm | - | - | -
YPR029C_Post_translation_PSTA_sec_RAC_complex | YPR029C_peptide → YPR029C_translocate_1 | cytoplasm | - | - | -
YPR029C_Post_translation_PSTA_sec_Ssa1_Ydj1_Snl1_complex | H2O + ATP + YPR029C_translocate_1 → H+ + phosphate + ADP + YPR029C_translocate_2 | cytoplasm | - | - | -
YPR029C_Post_translation_PSTA_sec_SEC61SEC63C_complex | YPR029C_translocate_2 → YPR029C_translocate_3 | cytoplasm | - | - | -
YPR037C signal peptide recognition | YPR037C_peptide → YPR037C_translocate_1 | cytoplasm | - | - | -
YPR037C signal peptide recognition | YPR037C_translocate_1 → YPR037C_translocate_2 | cytoplasm | - | - | -
Biding of YPR037C-SRPC-SRC to the translocator SEC61C SRCPC and SRC dissociation | 2 H2O + 2 GTP + YPR037C_translocate_2 → H+ + 2 phosphate + 2 GDP + YPR037C_translocate_3 | cytoplasm | - | - | -
Biding of YPR037C-SRPC-SRC to the translocator SEC61C alternative SRCPC and SRC dissociation | 2 H2O + 2 GTP + YPR037C_translocate_2 → H+ + 2 phosphate + 2 GDP + YPR037C_translocate_3 | cytoplasm | - | - | -
YPR055W folding into c | YPR055W_peptide → YPR055W_folding | cytoplasm | - | - | -
YPR055W Misfolding | YPR055W_folding → YPR055W_misfolding | cytoplasm | - | - | -
YPR055W Misfolding | YPR055W_misfolding → YPR055W_subunit | cytoplasm | - | - | -
r_YPR055W_subunit_degradation | 1384 H2O + 1384 ATP + YPR055W_subunit → 1384 H+ + 1384 phosphate + 77 L-glutamate + 24 L-methionine + 42 L-alanine + 48 L-glutamine + 1384 ADP + 51 L-aspartate + 35 L-glycine + 34 L-arginine + 105 L-asparagine + 95 L-serine + 7 L-cysteine + 24 L-histidine + 94 L-isoleucine + 33 L-proline + 52 L-threonine + 8 L-tryptophan + 27 L-tyrosine + 134 L-leucine + 85 L-lysine + 54 L-phenylalanine + 37 L-valine | cytoplasm | - | - | -
YPR088C folding into c | YPR088C_peptide → YPR088C_folding | cytoplasm | - | - | -
YPR088C Misfolding | YPR088C_folding → YPR088C_misfolding | cytoplasm | - | - | -
YPR088C Misfolding | YPR088C_misfolding → YPR088C_subunit | cytoplasm | - | - | -
r_YPR088C_subunit_degradation | 703 H2O + 703 ATP + YPR088C_subunit → 703 H+ + 703 phosphate + 35 L-glutamate + 50 L-methionine + 37 L-alanine + 40 L-glutamine + 703 ADP + 22 L-aspartate + 47 L-glycine + 16 L-arginine + 28 L-asparagine + 33 L-serine + 4 L-cysteine + 5 L-histidine + 35 L-isoleucine + 23 L-proline + 33 L-threonine + 5 L-tyrosine + 32 L-leucine + 46 L-lysine + 23 L-phenylalanine + 28 L-valine | cytoplasm | - | - | -
YPR173C_Post_translation_PSTA_sec_RAC_complex | YPR173C_peptide → YPR173C_translocate_1 | cytoplasm | - | - | -
YPR173C_Post_translation_PSTA_sec_Ssa1_Ydj1_Snl1_complex | H2O + ATP + YPR173C_translocate_1 → H+ + phosphate + ADP + YPR173C_translocate_2 | cytoplasm | - | - | -
YPR173C_Post_translation_PSTA_sec_SEC61SEC63C_complex | YPR173C_translocate_2 → YPR173C_translocate_3 | cytoplasm | - | - | -
YPR181C folding into c | YPR181C_peptide → YPR181C_folding | cytoplasm | - | - | -
YPR181C Misfolding | YPR181C_folding → YPR181C_misfolding | cytoplasm | - | - | -
YPR181C Misfolding | YPR181C_misfolding → YPR181C_subunit | cytoplasm | - | - | -
r_YPR181C_subunit_degradation | 998 H2O + 998 ATP + YPR181C_subunit → 998 H+ + 998 phosphate + 35 L-glutamate + 17 L-methionine + 62 L-alanine + 37 L-glutamine + 998 ADP + 46 L-aspartate + 38 L-glycine + 30 L-arginine + 46 L-asparagine + 62 L-serine + 11 L-cysteine + 18 L-histidine + 44 L-isoleucine + 48 L-proline + 52 L-threonine + 6 L-tryptophan + 28 L-tyrosine + 79 L-leucine + 31 L-lysine + 39 L-phenylalanine + 40 L-valine | cytoplasm | - | - | -
r_YAL005C_peptide_translation | 2574 H2O + 1287 ATP + 1287 GTP + 60 Ala-tRNA(Ala) + 26 Arg-tRNA(Arg) + 32 Asn-tRNA(Asn) + 49 Asp-tRNA(Asp) + 3 Cys-tRNA(Cys) + 23 Gln-tRNA(Gln) + 51 Glu-tRNA(Glu) + 50 Gly-tRNA(Gly) + 5 His-tRNA(His) + 40 Ile-tRNA(Ile) + 48 Leu-tRNA(Leu) + 53 Lys-tRNA(Lys) + 9 Met-tRNA(Met) + 28 Phe-tRNA(Phe) + 28 Pro-tRNA(Pro) + 41 Ser-tRNA(Ser) + 45 Thr-tRNA(Thr) + Trp-tRNA(Trp) + 10 Tyr-tRNA(Tyr) + 41 Val-tRNA(Val) → 2574 H+ + 2574 phosphate + 1287 ADP + 1287 GDP + 60 tRNA(Ala) + 26 tRNA(Arg) + 32 tRNA(Asn) + 49 tRNA(Asp) + 3 tRNA(Cys) + 23 tRNA(Gln) + 51 tRNA(Glu) + 50 tRNA(Gly) + 5 tRNA(His) + 40 tRNA(Ile) + 48 tRNA(Leu) + 53 tRNA(Lys) + 9 tRNA(Met) + 28 tRNA(Phe) + 28 tRNA(Pro) + 41 tRNA(Ser) + 45 tRNA(Thr) + tRNA(Trp) + 10 tRNA(Tyr) + 41 tRNA(Val) + YAL005C_peptide | cytoplasm | - | - | -
r_YAL007C_peptide_translation | 866 H2O + 433 ATP + 433 GTP + 16 Ala-tRNA(Ala) + 6 Arg-tRNA(Arg) + 14 Asn-tRNA(Asn) + 12 Asp-tRNA(Asp) + 2 Cys-tRNA(Cys) + 5 Gln-tRNA(Gln) + 13 Glu-tRNA(Glu) + 8 Gly-tRNA(Gly) + His-tRNA(His) + 22 Ile-tRNA(Ile) + 22 Leu-tRNA(Leu) + 14 Lys-tRNA(Lys) + 4 Met-tRNA(Met) + 11 Phe-tRNA(Phe) + 4 Pro-tRNA(Pro) + 19 Ser-tRNA(Ser) + 16 Thr-tRNA(Thr) + 2 Trp-tRNA(Trp) + 9 Tyr-tRNA(Tyr) + 16 Val-tRNA(Val) → 866 H+ + 866 phosphate + 433 ADP + 433 GDP + 16 tRNA(Ala) + 6 tRNA(Arg) + 14 tRNA(Asn) + 12 tRNA(Asp) + 2 tRNA(Cys) + 5 tRNA(Gln) + 13 tRNA(Glu) + 8 tRNA(Gly) + tRNA(His) + 22 tRNA(Ile) + 22 tRNA(Leu) + 14 tRNA(Lys) + 4 tRNA(Met) + 11 tRNA(Phe) + 4 tRNA(Pro) + 19 tRNA(Ser) + 16 tRNA(Thr) + 2 tRNA(Trp) + 9 tRNA(Tyr) + 16 tRNA(Val) + YAL007C_peptide | cytoplasm | - | - | -